L-ascorbate degradation II (bacterial, aerobic) in an organism or community that the file does not name
Subsystem of MJR8396C (wtscott31/megasphaera-mjr8396c-gem), a genome-scale metabolic model of an organism or community that the file does not name. It holds 3 reactions and 3 genes.

reaction | equation | compartment | EC | gene rule | PMID
L-ribulose-5-phosphate 3-epimerase | L-ribulose-5-phosphate <-> L-Xylulose 5-phosphate | cytosol | 5.1.3.22 | KQ958161_1_3 | -
L-ribulose-5-phosphate 4-epimerase | L-ribulose-5-phosphate <-> D-Xylulose5-phosphate | cytosol | 5.1.3.4 | KQ958161_1_4 | -
ATP:3-dehydro-L-gulonate 6-phosphotransferase | ATP + 3-Dehydro-L-gulonate -> H+ + ADP + 3-keto-L-gulonate-6-phosphate | cytosol | 2.7.1.53 | KQ958161_1_6 | -